Halomonas_RAST (EnuhBlaise/Halomonas-elongata-Genome-Scale-Model): Nucleotide Salvage Pathway
Organism: an organism or community that the file does not name
101 reactions and 64 genes.
The model file names no subsystems; reactions are grouped by the subsystem or pathway that their identifiers have in BiGG, VMH, KEGG or MetaCyc, so a group may be only a fragment of its pathway.

1. Adenylate kinase, EC 2.7.4.3
   AMP + ATP <-> 2 ADP  (cytosol)
   Genes: fig_6666666_879901_peg_2775

2. Adentylate kinase (GTP), EC 2.7.4.4
   AMP + GTP <-> ADP + GDP  (cytosol)
   Genes: fig_6666666_879901_peg_2775

3. Adenylate cyclase, EC 4.6.1.1
   ATP -> CAMP + Diphosphate  (cytosol)

4. 3',5'-cyclic-nucleotide phosphodiesterase, EC 3.1.4.53
   CAMP + H2O -> AMP + H+  (cytosol)
   Genes: fig_6666666_879901_peg_1533 or fig_6666666_879901_peg_1593

5. Ap4A synthetase, EC 2.7.7
   2 ATP + H+ -> P1,P4-Bis(5'-adenosyl) tetraphosphate + Diphosphate  (cytosol)
   Genes: fig_6666666_879901_peg_2271

6. Ap4A hydrolase, EC 3.6.1.41
   P1,P4-Bis(5'-adenosyl) tetraphosphate + H2O -> 2 ADP + 2 H+  (cytosol)
   Genes: fig_6666666_879901_peg_1821

7. ATP amine hydrolysis (spontaneous), EC 3.5.4.18
   ATP + H+ + H2O -> ITP + Ammonium  (cytosol)
   Genes: none (spontaneous)

8. Adentylate kinase (ITP)
   AMP + ITP <-> ADP + IDP  (cytosol)
   Genes: fig_6666666_879901_peg_2775

9. Nucleoside-triphosphatase (ITP), EC 3.6.1.5
   H2O + ITP -> H+ + IDP + Phosphate  (cytosol)
   Genes: fig_6666666_879901_peg_2929

10. Nucleoside triphosphate pyrophosphorylase (itp), EC 3.6.1.8
   H2O + ITP -> H+ + IMP + Diphosphate  (cytosol)
   Genes: fig_6666666_879901_peg_699

11. 5'-nucleotidase (IMP), EC 3.1.3.5
   H2O + IMP -> Inosine + Phosphate  (cytosol)
   Genes: fig_6666666_879901_peg_2725

12. Inosine hydrolase, EC 3.2.2.8
   H2O + Inosine -> Hypoxanthine + D-Ribose  (cytosol)
   Genes: fig_6666666_879901_peg_164

13. Hypoxanthine dehydrogenase, EC 1.17.1.4
   H2O + Hypoxanthine + Nicotinamide adenine dinucleotide -> H+ + Nicotinamide adenine dinucleotide - reduced + Xanthine  (cytosol)
   Genes: fig_6666666_879901_peg_358 and fig_6666666_879901_peg_359

14. Purine-nucleoside phosphorylase (Xanthosine), EC 2.4.2.1
   Phosphate + Xanthosine <-> Alpha-D-Ribose 1-phosphate + Xanthine  (cytosol)
   Genes: fig_6666666_879901_peg_2210

15. Purine-nucleoside phosphorylase (Adenosine), EC 2.4.2.1
   Adenosine + Phosphate <-> Adenine + Alpha-D-Ribose 1-phosphate  (cytosol)
   Genes: fig_6666666_879901_peg_2210

16. Adenine deaminase, EC 3.5.4.2
   Adenine + H+ + H2O -> Hypoxanthine + Ammonium  (cytosol)
   Genes: fig_6666666_879901_peg_143 or fig_6666666_879901_peg_899

17. Hypoxanthine phosphoribosyltransferase (Hypoxanthine), EC 2.4.2.8
   Hypoxanthine + 5-Phospho-alpha-D-ribose 1-diphosphate -> IMP + Diphosphate  (cytosol)
   Genes: fig_6666666_879901_peg_1045 or fig_6666666_879901_peg_274

18. Purine-nucleoside phosphorylase (Inosine), EC 2.4.2.15
   Inosine + Phosphate <-> Hypoxanthine + Alpha-D-Ribose 1-phosphate  (cytosol)
   Genes: fig_6666666_879901_peg_2210

19. Purine-nucleoside phosphorylase (Deoxyinosine), EC 2.4.2.4
   Deoxyinosine + Phosphate <-> 2-Deoxy-D-ribose 1-phosphate + Hypoxanthine  (cytosol)
   Genes: fig_6666666_879901_peg_2210

20. Deoxyuridine phosphorylase, EC 2.4.2.4
   Deoxyuridine + Phosphate <-> 2-Deoxy-D-ribose 1-phosphate + Uracil  (cytosol)
   Genes: fig_6666666_879901_peg_2210 or fig_6666666_879901_peg_2212

21. Purine-nucleoside phosphorylase (Deoxyadenosine), EC 2.4.2.1
   Deoxyadenosine + Phosphate <-> 2-Deoxy-D-ribose 1-phosphate + Adenine  (cytosol)
   Genes: fig_6666666_879901_peg_2210

22. Purine-nucleoside phosphorylase (Deoxyguanosine), EC 2.4.2.4
   Deoxyguanosine + Phosphate <-> 2-Deoxy-D-ribose 1-phosphate + Guanine  (cytosol)
   Genes: fig_6666666_879901_peg_2210

23. Thymidine phosphorylase, EC 2.4.2.4
   Phosphate + Thymidine <-> 2-Deoxy-D-ribose 1-phosphate + Thymine  (cytosol)
   Genes: fig_6666666_879901_peg_2212

24. Guanine deaminase, EC 3.5.4.3
   Guanine + H+ + H2O -> Ammonium + Xanthine  (cytosol)
   Genes: fig_6666666_879901_peg_362 or fig_6666666_879901_peg_596

25. Xanthine dehydrogenase, EC 1.17.1.4
   H2O + Nicotinamide adenine dinucleotide + Xanthine -> H+ + Nicotinamide adenine dinucleotide - reduced + Urate  (cytosol)
   Genes: fig_6666666_879901_peg_97 or (fig_6666666_879901_peg_358 and fig_6666666_879901_peg_359)

26. Xanthine phosphoribosyltransferase, EC 2.4.2.8
   5-Phospho-alpha-D-ribose 1-diphosphate + Xanthine -> Diphosphate + Xanthosine 5'-phosphate  (cytosol)
   Genes: fig_6666666_879901_peg_1045

27. 5'-nucleotidase (XMP), EC 3.1.3.5
   H2O + Xanthosine 5'-phosphate -> Phosphate + Xanthosine  (cytosol)
   Genes: fig_6666666_879901_peg_2725

28. Xanthosine hydrolase, EC 3.2.2.1
   H2O + Xanthosine -> D-Ribose + Xanthine  (cytosol)
   Genes: fig_6666666_879901_peg_164

29. Guanine phosphoribosyltransferase, EC 2.4.2.8
   Guanine + 5-Phospho-alpha-D-ribose 1-diphosphate -> GMP + Diphosphate  (cytosol)
   Genes: fig_6666666_879901_peg_1045 or fig_6666666_879901_peg_274

30. Guanylate kinase (GMP:ATP), EC 2.7.4.8
   ATP + GMP <-> ADP + GDP  (cytosol)
   Genes: fig_6666666_879901_peg_3954

31. 5'-nucleotidase (GMP), EC 3.1.3.5
   GMP + H2O -> Guanosine + Phosphate  (cytosol)
   Genes: fig_6666666_879901_peg_2725

32. Purine-nucleoside phosphorylase (Guanosine), EC 2.4.2.15
   Guanosine + Phosphate <-> Guanine + Alpha-D-Ribose 1-phosphate  (cytosol)
   Genes: fig_6666666_879901_peg_2210

33. Adenine phosphoribosyltransferase, EC 2.4.2.8
   Adenine + 5-Phospho-alpha-D-ribose 1-diphosphate -> AMP + Diphosphate  (cytosol)
   Genes: fig_6666666_879901_peg_1046

34. Dihydrouracil dehydrogenase (NAD), EC 1.3.1.1
   5,6-dihydrouracil + Nicotinamide adenine dinucleotide <-> H+ + Nicotinamide adenine dinucleotide - reduced + Uracil  (cytosol)
   Genes: fig_6666666_879901_peg_1111

35. Uracil phosphoribosyltransferase, EC 2.4.2.9
   5-Phospho-alpha-D-ribose 1-diphosphate + Uracil -> Diphosphate + UMP  (cytosol)
   Genes: fig_6666666_879901_peg_1043

36. 5'-nucleotidase (UMP), EC 3.1.3.5
   H2O + UMP -> Phosphate + Uridine  (cytosol)
   Genes: fig_6666666_879901_peg_2725 or fig_6666666_879901_peg_3055

37. UMP kinase, EC 2.7.4.4
   ATP + UMP <-> ADP + UDP  (cytosol)
   Genes: fig_6666666_879901_peg_1731 or fig_6666666_879901_peg_284

38. Cytosine deaminase, EC 3.5.4.1
   Cytosine + H+ + H2O -> Ammonium + Uracil  (cytosol)
   Genes: fig_6666666_879901_peg_2377 or fig_6666666_879901_peg_2525

39. Cytidylate kinase (CMP), EC 2.7.4.25
   ATP + CMP <-> ADP + CDP  (cytosol)
   Genes: fig_6666666_879901_peg_284

40. Nucleoside-diphosphate kinase (ATP:CDP), EC 2.7.4.6
   ATP + CDP <-> ADP + CTP  (cytosol)
   Genes: fig_6666666_879901_peg_1414 or fig_6666666_879901_peg_2775

41. Nucleoside-triphosphatase (CTP), EC 3.6.1.5
   CTP + H2O -> CDP + H+ + Phosphate  (cytosol)
   Genes: fig_6666666_879901_peg_2929

42. Ribonucleoside-diphosphate reductase (CDP), EC 1.17.4.1
   CDP + Reduced thioredoxin -> DCDP + H2O + Oxidized thioredoxin  (cytosol)
   Genes: fig_6666666_879901_peg_1480 or fig_6666666_879901_peg_2925 or fig_6666666_879901_peg_666 or (fig_6666666_879901_peg_1466 and fig_6666666_879901_peg_1468) or (fig_6666666_879901_peg_667 and fig_6666666_879901_peg_668)

43. Cytidylate kinase (dCMP), EC 2.7.4.25
   ATP + DCMP <-> ADP + DCDP  (cytosol)
   Genes: fig_6666666_879901_peg_284

44. Nucleoside-diphosphate kinase (ATP:dCDP), EC 2.7.4.6
   ATP + DCDP <-> ADP + DCTP  (cytosol)
   Genes: fig_6666666_879901_peg_1414 or fig_6666666_879901_peg_2775

45. DCTP deaminase, EC 3.5.4.13
   DCTP + H+ + H2O -> DUTP + Ammonium  (cytosol)
   Genes: fig_6666666_879901_peg_34

46. DUTP diphosphatase, EC 3.6.1.23
   DUTP + H2O -> DUMP + H+ + Diphosphate  (cytosol)
   Genes: fig_6666666_879901_peg_2286

47. 5'-nucleotidase (dUMP), EC 3.1.3.89
   DUMP + H2O -> Deoxyuridine + Phosphate  (cytosol)
   Genes: fig_6666666_879901_peg_2725 or fig_6666666_879901_peg_3055

48. Thymidylate synthase, EC 2.1.1.45
   DUMP + 5,10-Methylenetetrahydrofolate -> 7,8-Dihydrofolate + DTMP  (cytosol)
   Genes: fig_6666666_879901_peg_1605 or fig_6666666_879901_peg_434

49. DTMP kinase, EC 2.7.4.9
   ATP + DTMP <-> ADP + DTDP  (cytosol)
   Genes: fig_6666666_879901_peg_1982

50. Nucleoside-diphosphate kinase (ATP:dTDP), EC 2.7.4.6
   ATP + DTDP <-> ADP + DTTP  (cytosol)
   Genes: fig_6666666_879901_peg_1414 or fig_6666666_879901_peg_2775

51. Nucleoside triphosphate pyrophosphorylase (dttp), EC 3.6.1.19
   DTTP + H2O -> DTMP + H+ + Diphosphate  (cytosol)
   Genes: fig_6666666_879901_peg_2448

52. 5'-nucleotidase (dTMP), EC 3.1.3.89
   DTMP + H2O -> Phosphate + Thymidine  (cytosol)
   Genes: fig_6666666_879901_peg_2725 or fig_6666666_879901_peg_3055

53. Nucleoside-diphosphate kinase (ATP:dUDP), EC 2.7.4.6
   ATP + DUDP <-> ADP + DUTP  (cytosol)
   Genes: fig_6666666_879901_peg_1414 or fig_6666666_879901_peg_2775

54. Nucleoside triphosphate pyrophosphorylase (dctp), EC 3.6.1.65
   DCTP + H2O -> DCMP + H+ + Diphosphate  (cytosol)
   Genes: fig_6666666_879901_peg_1454 or fig_6666666_879901_peg_1949 or fig_6666666_879901_peg_2448

55. 5'-nucleotidase (dCMP), EC 3.1.3.89
   DCMP + H2O -> Deoxycytidine + Phosphate  (cytosol)
   Genes: fig_6666666_879901_peg_2725

56. Deoxycytidine deaminase, EC 3.5.4.5
   Deoxycytidine + H+ + H2O -> Deoxyuridine + Ammonium  (cytosol)
   Genes: fig_6666666_879901_peg_2209

57. Ribonucleoside-diphosphate reductase (CDP) (glutaredoxin)
   CDP + Glutaredoxin (reduced) -> DCDP + Glutaredoxin (oxidized) + H2O  (cytosol)
   Genes: fig_6666666_879901_peg_667 or fig_6666666_879901_peg_668 or (fig_6666666_879901_peg_1107 and fig_6666666_879901_peg_667) or (fig_6666666_879901_peg_1107 and fig_6666666_879901_peg_668) or (fig_6666666_879901_peg_667 and fig_6666666_879901_peg_668) or (fig_6666666_879901_peg_1107 and fig_6666666_879901_peg_667 and fig_6666666_879901_peg_668) or (fig_6666666_879901_peg_2886 and fig_6666666_879901_peg_667 and fig_6666666_879901_peg_668)

58. Nucleoside triphosphate pyrophosphorylase (ctp), EC 3.6.1.8
   CTP + H2O -> CMP + H+ + Diphosphate  (cytosol)
   Genes: fig_6666666_879901_peg_1454 or fig_6666666_879901_peg_1949 or fig_6666666_879901_peg_2448

59. Ribonucleoside-triphosphate reductase (CTP) (flavodoxin)
   CTP + Flavodoxin (reduced) - obsolete -> DCTP + H2O + Flavodoxin (oxidized) - obsolete  (cytosol)
   Genes: fig_6666666_879901_peg_2993

60. Ribonucleoside-triphosphate reductase (CTP) (flavodoxin)
   CTP + 2 Flavodoxin reduced + 2 H+ -> DCTP + 2 Flavodoxin semi oxidized + H2O  (cytosol)
   Genes: fig_6666666_879901_peg_2993

61. Diguanylate cyclase
   2 GTP -> 2 Diphosphate + Cyclic diguanosine monophosphate  (cytosol)
   Genes: fig_6666666_879901_peg_1291 or fig_6666666_879901_peg_1348 or fig_6666666_879901_peg_1544 or fig_6666666_879901_peg_2017 or fig_6666666_879901_peg_267 or fig_6666666_879901_peg_3526 or fig_6666666_879901_peg_3541 or fig_6666666_879901_peg_3625 or fig_6666666_879901_peg_3969 or fig_6666666_879901_peg_64

62. GTP amine hydrolysis (spontaneous)
   GTP + H+ + H2O -> Ammonium + XTP  (cytosol)
   Genes: none (spontaneous)

63. Nucleoside triphosphate pyrophosphorylase (xtp), EC 3.6.1.66
   H2O + XTP -> H+ + Diphosphate + Xanthosine 5'-phosphate  (cytosol)
   Genes: fig_6666666_879901_peg_699

64. Linear diguanylate phosphodiesterase
   H2O + 5-Phosphoguanylyl(3->5)guanosine -> 2 GMP + H+  (cytosol)

65. Nucleoside-diphosphate kinase (ATP:GDP), EC 2.7.4.6
   ATP + GDP <-> ADP + GTP  (cytosol)
   Genes: fig_6666666_879901_peg_1414 or fig_6666666_879901_peg_2775

66. Nucleoside-diphosphate kinase (ATP:UDP), EC 2.7.4.6
   ATP + UDP <-> ADP + UTP  (cytosol)
   Genes: fig_6666666_879901_peg_1414 or fig_6666666_879901_peg_2775

67. Nucleoside triphosphate pyrophosphorylase (utp), EC 3.6.1.8
   H2O + UTP -> H+ + Diphosphate + UMP  (cytosol)
   Genes: fig_6666666_879901_peg_2448

68. Ribonucleoside-triphosphate reductase (UTP) (flavodoxin)
   UTP + Flavodoxin (reduced) - obsolete -> DUTP + H2O + Flavodoxin (oxidized) - obsolete  (cytosol)
   Genes: fig_6666666_879901_peg_2993

69. Ribonucleoside-triphosphate reductase (UTP) (flavodoxin)
   2 Flavodoxin reduced + 2 H+ + UTP -> DUTP + 2 Flavodoxin semi oxidized + H2O  (cytosol)
   Genes: fig_6666666_879901_peg_2993

70. Nicotinate-nucleotide adenylyltransferase, EC 2.7.7.18
   ATP + H+ + Nicotinate D-ribonucleotide <-> Deamino-NAD+ + Diphosphate  (cytosol)
   Genes: fig_6666666_879901_peg_136 or fig_6666666_879901_peg_160

71. 5'-nucleotidase (CMP), EC 3.1.3.91
   CMP + H2O -> Cytidine + Phosphate  (cytosol)
   Genes: fig_6666666_879901_peg_2725

72. Cytidine deaminase, EC 3.5.4.5
   Cytidine + H+ + H2O -> Ammonium + Uridine  (cytosol)
   Genes: fig_6666666_879901_peg_2209

73. 5'-nucleotidase (AMP), EC 3.1.3.5
   AMP + H2O -> Adenosine + Phosphate  (cytosol)
   Genes: fig_6666666_879901_peg_2725

74. Adenosine deaminase, EC 3.5.4.4
   Adenosine + H+ + H2O -> Inosine + Ammonium  (cytosol)
   Genes: fig_6666666_879901_peg_365

75. Adenosine kinase, EC 2.7.1.74
   Adenosine + ATP -> ADP + AMP + H+  (cytosol)
   Genes: fig_6666666_879901_peg_2775

76. Nucleoside-triphosphatase (GTP), EC 3.6.5.6
   GTP + H2O -> GDP + H+ + Phosphate  (cytosol)
   Genes: fig_6666666_879901_peg_2929

77. Nucleoside triphosphate pyrophosphorylase (gtp), EC 3.6.1.8
   GTP + H2O -> GMP + H+ + Diphosphate  (cytosol)
   Genes: fig_6666666_879901_peg_1949 or fig_6666666_879901_peg_2448

78. Nucleoside triphosphate pyrophosphorylase (atp), EC 3.6.1.8
   ATP + H2O -> AMP + H+ + Diphosphate  (cytosol)
   Genes: fig_6666666_879901_peg_2448

79. Ribonucleoside-diphosphate reductase (ADP), EC 1.17.4.1
   ADP + Reduced thioredoxin -> DADP + H2O + Oxidized thioredoxin  (cytosol)
   Genes: fig_6666666_879901_peg_1480 or fig_6666666_879901_peg_2925 or fig_6666666_879901_peg_666 or (fig_6666666_879901_peg_1466 and fig_6666666_879901_peg_1468)

80. Deoxyadenylate kinase, EC 2.7.4.3
   ATP + DAMP <-> ADP + DADP  (cytosol)
   Genes: fig_6666666_879901_peg_1823 or fig_6666666_879901_peg_2775

81. Nucleoside-diphosphate kinase (ATP:dADP), EC 2.7.4.6
   ATP + DADP <-> ADP + DATP  (cytosol)
   Genes: fig_6666666_879901_peg_1414 or fig_6666666_879901_peg_2775

82. DATP amine hydrolysis (spontaneous)
   DATP + H+ + H2O -> DITP + Ammonium  (cytosol)
   Genes: none (spontaneous)

83. Nucleoside triphosphate pyrophosphorylase (ditp), EC 3.6.1.66
   DITP + H2O -> DIMP + H+ + Diphosphate  (cytosol)
   Genes: fig_6666666_879901_peg_699

84. 5'-nucleotidase (dIMP)
   DIMP + H2O -> Deoxyinosine + Phosphate  (cytosol)
   Genes: fig_6666666_879901_peg_2725

85. Nucleoside triphosphate pyrophosphorylase (datp), EC 3.6.1.19
   DATP + H2O -> DAMP + H+ + Diphosphate  (cytosol)
   Genes: fig_6666666_879901_peg_2448

86. 5'-nucleotidase (dAMP), EC 3.1.3.89
   DAMP + H2O -> Deoxyadenosine + Phosphate  (cytosol)
   Genes: fig_6666666_879901_peg_2725

87. Deoxyadenosine deaminase, EC 3.5.4.4
   Deoxyadenosine + H+ + H2O -> Deoxyinosine + Ammonium  (cytosol)
   Genes: fig_6666666_879901_peg_365

88. Ribonucleoside-diphosphate reductase (ADP) (glutaredoxin)
   ADP + Glutaredoxin (reduced) -> DADP + Glutaredoxin (oxidized) + H2O  (cytosol)
   Genes: fig_6666666_879901_peg_667 or fig_6666666_879901_peg_668 or (fig_6666666_879901_peg_1107 and fig_6666666_879901_peg_667) or (fig_6666666_879901_peg_1107 and fig_6666666_879901_peg_668) or (fig_6666666_879901_peg_667 and fig_6666666_879901_peg_668) or (fig_6666666_879901_peg_1107 and fig_6666666_879901_peg_667 and fig_6666666_879901_peg_668) or (fig_6666666_879901_peg_2886 and fig_6666666_879901_peg_667 and fig_6666666_879901_peg_668)

89. Ribonucleoside-diphosphate reductase (GDP), EC 1.17.4.1
   GDP + Reduced thioredoxin -> DGDP + H2O + Oxidized thioredoxin  (cytosol)
   Genes: fig_6666666_879901_peg_1480 or fig_6666666_879901_peg_2925 or fig_6666666_879901_peg_666 or (fig_6666666_879901_peg_1466 and fig_6666666_879901_peg_1468) or (fig_6666666_879901_peg_667 and fig_6666666_879901_peg_668)

90. Deoxyguanylate kinase (dGMP:ATP), EC 2.7.4.8
   ATP + DGMP <-> ADP + DGDP  (cytosol)
   Genes: fig_6666666_879901_peg_3954

91. Nucleoside-diphosphate kinase (ATP:dGDP), EC 2.7.4.6
   ATP + DGDP <-> ADP + DGTP  (cytosol)
   Genes: fig_6666666_879901_peg_1414 or fig_6666666_879901_peg_2775

92. Nucleoside triphosphate pyrophosphorylase (dgtp), EC 3.6.1.19
   DGTP + H2O -> DGMP + H+ + Diphosphate  (cytosol)
   Genes: fig_6666666_879901_peg_1949 or fig_6666666_879901_peg_2448

93. 5'-nucleotidase (dGMP), EC 3.1.3.89
   DGMP + H2O -> Deoxyguanosine + Phosphate  (cytosol)
   Genes: fig_6666666_879901_peg_2725

94. Nucleoside triphosphate tripolyhydrolase, EC 3.1.5.1
   DGTP + H2O -> Deoxyguanosine + Inorganic triphosphate  (cytosol)
   Genes: fig_6666666_879901_peg_832

95. Ribonucleoside-diphosphate reductase (GDP) (glutaredoxin)
   GDP + Glutaredoxin (reduced) -> DGDP + Glutaredoxin (oxidized) + H2O  (cytosol)
   Genes: fig_6666666_879901_peg_667 or fig_6666666_879901_peg_668 or (fig_6666666_879901_peg_1107 and fig_6666666_879901_peg_667) or (fig_6666666_879901_peg_1107 and fig_6666666_879901_peg_668) or (fig_6666666_879901_peg_667 and fig_6666666_879901_peg_668) or (fig_6666666_879901_peg_1107 and fig_6666666_879901_peg_667 and fig_6666666_879901_peg_668) or (fig_6666666_879901_peg_2886 and fig_6666666_879901_peg_667 and fig_6666666_879901_peg_668)

96. Ribonucleoside-diphosphate reductase (UDP), EC 1.17.4.1
   Reduced thioredoxin + UDP -> DUDP + H2O + Oxidized thioredoxin  (cytosol)
   Genes: fig_6666666_879901_peg_1480 or fig_6666666_879901_peg_2925 or fig_6666666_879901_peg_666 or (fig_6666666_879901_peg_1466 and fig_6666666_879901_peg_1468)

97. Ribonucleoside-diphosphate reductase (UDP) (glutaredoxin)
   Glutaredoxin (reduced) + UDP -> DUDP + Glutaredoxin (oxidized) + H2O  (cytosol)
   Genes: fig_6666666_879901_peg_667 or fig_6666666_879901_peg_668 or (fig_6666666_879901_peg_1107 and fig_6666666_879901_peg_667) or (fig_6666666_879901_peg_1107 and fig_6666666_879901_peg_668) or (fig_6666666_879901_peg_667 and fig_6666666_879901_peg_668) or (fig_6666666_879901_peg_1107 and fig_6666666_879901_peg_667 and fig_6666666_879901_peg_668) or (fig_6666666_879901_peg_2886 and fig_6666666_879901_peg_667 and fig_6666666_879901_peg_668)

98. Ribonucleoside-triphosphate reductase (ATP) (flavodoxin)
   ATP + Flavodoxin (reduced) - obsolete -> DATP + H2O + Flavodoxin (oxidized) - obsolete  (cytosol)
   Genes: fig_6666666_879901_peg_2993

99. Ribonucleoside-triphosphate reductase (ATP) (flavodoxin)
   ATP + 2 Flavodoxin reduced + 2 H+ -> DATP + 2 Flavodoxin semi oxidized + H2O  (cytosol)
   Genes: fig_6666666_879901_peg_2993

100. Ribonucleoside-triphosphate reductase (GTP) (flavodoxin)
   GTP + Flavodoxin (reduced) - obsolete -> DGTP + H2O + Flavodoxin (oxidized) - obsolete  (cytosol)
   Genes: fig_6666666_879901_peg_2993

101. Ribonucleoside-triphosphate reductase (GTP) (flavodoxin)
   2 Flavodoxin reduced + GTP + 2 H+ -> DGTP + 2 Flavodoxin semi oxidized + H2O  (cytosol)
   Genes: fig_6666666_879901_peg_2993